One subsystem of 8209 (SBRG/Pseudomonas_putida_GEMs), a genome-scale metabolic model of an organism or community that the file does not name: 34 reactions and 18 genes.
The model file names no subsystems; reactions are grouped by the subsystem or pathway that their identifiers have in BiGG, VMH, KEGG or MetaCyc, so a group may be only a fragment of its pathway.

1. L alanyl gamma L glutamate peptidase, EC 3.4.13.18
   L-alanine-L-glutamate + H2O -> L-Alanine + L-Glutamate  (cytosol)
   Genes: PP_0980 or PP_2017

2. murein D D endopeptidase murein3px4p periplasm
   H2O + Two disacharide linked murein units, tripeptide crosslinked tetrapeptide (A2pm->D-ala) (middle of chain) -> Two linked disacharide tetrapeptide and tripeptide murein units (uncrosslinked, middle of chain)  (compartment p)
   Genes: PP_2098 or PP_3794

3. murein lytic transglycosylase murein4p3p periplasm
   Two linked disacharide tetrapeptide and tripeptide murein units (uncrosslinked, middle of chain) -> N-Acetyl-D-glucosamine(anhydrous)N-Acetylmuramyl-tripeptide + N-Acetyl-D-glucosamine(anhydrous)N-Acetylmuramyl-tetrapeptide  (compartment p)
   Genes: PP_4805 or PP_4971 or PP_2130

4. N Acetyl D glucosamine anhydrous N Acetylmuramyl tripeptide amidase periplasm
   N-Acetyl-D-glucosamine(anhydrous)N-Acetylmuramyl-tripeptide + H2O -> L-alanine-D-glutamate-meso-2,6-diaminoheptanedioate + N-Acetyl-D-glucosamine(anhydrous)N-Acetylmuramic acid  (compartment p)
   Genes: PP_4897

5. Tripeptide (LalaDgluMdap) transport via ABC system (periplasm)
   L-alanine-D-glutamate-meso-2,6-diaminoheptanedioate [compartment p] + ATP [cytosol] + H2O [cytosol] -> L-alanine-D-glutamate-meso-2,6-diaminoheptanedioate [cytosol] + ADP [cytosol] + H+ [cytosol] + Phosphate [cytosol]
   Genes: PP_4147 or PP_4148 or PP_4149 or PP_4150

6. UDP N acetylmuramateL alanyl gamma D glutamyl meso diaminopimelate ligase
   L-alanine-D-glutamate-meso-2,6-diaminoheptanedioate + ATP + UDP-N-acetylmuramate -> ADP + H+ + Phosphate + UDP-N-acetylmuramoyl-L-alanyl-D-gamma-glutamyl-meso-2,6-diaminopimelate  (cytosol)
   Genes: PP_0547

7. GlcNAc anhMurNAc transport in via proton symport periplasm
   N-Acetyl-D-glucosamine(anhydrous)N-Acetylmuramic acid [compartment p] + H+ [compartment p] -> N-Acetyl-D-glucosamine(anhydrous)N-Acetylmuramic acid [cytosol] + H+ [cytosol]
   Genes: PP_1355

8. N Acetyl D glucosamine anhydrous N Acetylmuramyl beta 1 4 N acetylglucosaminidase
   N-Acetyl-D-glucosamine(anhydrous)N-Acetylmuramic acid + H2O -> N-Acetyl-D-glucosamine + 1,6-anhydrous-N-Acetylmuramate  (cytosol)
   Genes: PP_2145

9. 1 6 anhydrous N Acetylmuramate kinase
   1,6-anhydrous-N-Acetylmuramate + ATP + H2O -> N-acetylmuramate 6-phosphate + ADP + H+  (cytosol)
   Genes: 12633_00469

10. GlcNAc anhMurNAc tripeptide transport in via proton symport periplasm
   N-Acetyl-D-glucosamine(anhydrous)N-Acetylmuramyl-tripeptide [compartment p] + H+ [compartment p] -> N-Acetyl-D-glucosamine(anhydrous)N-Acetylmuramyl-tripeptide [cytosol] + H+ [cytosol]
   Genes: PP_1355

11. N Acetyl D glucosamine anhydrous N Acetylmuramyl tripeptide amidase
   N-Acetyl-D-glucosamine(anhydrous)N-Acetylmuramyl-tripeptide + H2O -> L-alanine-D-glutamate-meso-2,6-diaminoheptanedioate + N-Acetyl-D-glucosamine(anhydrous)N-Acetylmuramic acid  (cytosol)
   Genes: PP_0789

12. N Acetyl D glucosamine anhydrous N Acetylmuramyl tripeptide beta 1 4 N acetylglucosaminidase
   N-Acetyl-D-glucosamine(anhydrous)N-Acetylmuramyl-tripeptide + H2O -> N-Acetyl-D-glucosamine + 1,6-anhydrous-N-Acetylmuramyl-tripeptide  (cytosol)
   Genes: PP_2145

13. anhydrous N Acetylmuramyl tripeptide amidase
   1,6-anhydrous-N-Acetylmuramyl-tripeptide + H2O -> L-alanine-D-glutamate-meso-2,6-diaminoheptanedioate + 1,6-anhydrous-N-Acetylmuramate  (cytosol)
   Genes: PP_0789

14. N Acetyl D glucosamine anhydrous N Acetylmuramyl tetrapeptide amidase periplasm
   N-Acetyl-D-glucosamine(anhydrous)N-Acetylmuramyl-tetrapeptide + H2O -> L-alanine-D-glutamate-meso-2,6-diaminoheptanedioate-D-alanine + N-Acetyl-D-glucosamine(anhydrous)N-Acetylmuramic acid  (compartment p)
   Genes: PP_4897

15. tetrapeptide L D carboxypeptidase periplasm
   L-alanine-D-glutamate-meso-2,6-diaminoheptanedioate-D-alanine + H2O -> L-alanine-D-glutamate-meso-2,6-diaminoheptanedioate + D-Alanine  (compartment p)

16. Tetrapeptide (LalaDgluMdapDala) transport via ABC system (periplasm)
   L-alanine-D-glutamate-meso-2,6-diaminoheptanedioate-D-alanine [compartment p] + ATP [cytosol] + H2O [cytosol] -> L-alanine-D-glutamate-meso-2,6-diaminoheptanedioate-D-alanine [cytosol] + ADP [cytosol] + H+ [cytosol] + Phosphate [cytosol]
   Genes: PP_4147 or PP_4148 or PP_4149 or PP_4150

17. tetrapeptide L D carboxypeptidase
   L-alanine-D-glutamate-meso-2,6-diaminoheptanedioate-D-alanine + H2O -> L-alanine-D-glutamate-meso-2,6-diaminoheptanedioate + D-Alanine  (cytosol)
   Genes: PP_4799

18. UDP N acetylmuramateL alanyl gamma D glutamyl meso diaminopimelate D alanine ligase
   L-alanine-D-glutamate-meso-2,6-diaminoheptanedioate-D-alanine + ATP + UDP-N-acetylmuramate -> ADP + H+ + Phosphate + UDP-N-acetylmuramoyl-L-alanyl-D-gamma-glutamyl-meso-2,6-diaminopimelate-D-alanine  (cytosol)
   Genes: PP_0547

19. UDP N acetylmuramoyl L alanyl D gamma glutamyl meso 2 6 diaminopimelate D alanine L D carboxypeptidase
   H2O + UDP-N-acetylmuramoyl-L-alanyl-D-gamma-glutamyl-meso-2,6-diaminopimelate-D-alanine -> D-Alanine + UDP-N-acetylmuramoyl-L-alanyl-D-gamma-glutamyl-meso-2,6-diaminopimelate  (cytosol)
   Genes: PP_4799

20. N Acetyl D glucosamine anhydrous N Acetylmuramyl tetrapeptide L D carboxypeptidase periplasmic
   N-Acetyl-D-glucosamine(anhydrous)N-Acetylmuramyl-tetrapeptide + H2O -> D-Alanine + N-Acetyl-D-glucosamine(anhydrous)N-Acetylmuramyl-tripeptide  (compartment p)

21. GlcNAc anhMurNAc tetrapeptide transport in via proton symport periplasm
   N-Acetyl-D-glucosamine(anhydrous)N-Acetylmuramyl-tetrapeptide [compartment p] + H+ [compartment p] -> N-Acetyl-D-glucosamine(anhydrous)N-Acetylmuramyl-tetrapeptide [cytosol] + H+ [cytosol]
   Genes: PP_1355

22. N Acetyl D glucosamine anhydrous N Acetylmuramyl tetrapeptide amidase
   N-Acetyl-D-glucosamine(anhydrous)N-Acetylmuramyl-tetrapeptide + H2O -> L-alanine-D-glutamate-meso-2,6-diaminoheptanedioate-D-alanine + N-Acetyl-D-glucosamine(anhydrous)N-Acetylmuramic acid  (cytosol)
   Genes: PP_0789

23. N Acetyl D glucosamine anhydrous N Acetylmuramyl tetrapeptide L D carboxypeptidase
   N-Acetyl-D-glucosamine(anhydrous)N-Acetylmuramyl-tetrapeptide + H2O -> D-Alanine + N-Acetyl-D-glucosamine(anhydrous)N-Acetylmuramyl-tripeptide  (cytosol)
   Genes: PP_4799

24. N Acetyl D glucosamine anhydrous N Acetylmuramyl tetrapeptide beta 1 4 N acetylglucosaminidase
   N-Acetyl-D-glucosamine(anhydrous)N-Acetylmuramyl-tetrapeptide + H2O -> N-Acetyl-D-glucosamine + 1,6-anhydrous-N-Acetylmuramyl-tetrapeptide  (cytosol)
   Genes: PP_2145

25. anhydrous N Acetylmuramyl tetrapeptide amidase
   1,6-anhydrous-N-Acetylmuramyl-tetrapeptide + H2O -> L-alanine-D-glutamate-meso-2,6-diaminoheptanedioate-D-alanine + 1,6-anhydrous-N-Acetylmuramate  (cytosol)
   Genes: PP_0789

26. anhydrous N Acetylmuramyl tetrapeptide L D carboxypeptidase
   1,6-anhydrous-N-Acetylmuramyl-tetrapeptide + H2O -> D-Alanine + 1,6-anhydrous-N-Acetylmuramyl-tripeptide  (cytosol)
   Genes: PP_4799

27. murein D D endopeptidase murein5px4p periplasm
   H2O + Two disacharide linked murein units, pentapeptide crosslinked tetrapeptide (A2pm->D-ala) (middle of chain) -> Two linked disacharide pentapeptide and tetrapeptide murein units (uncrosslinked, middle of chain)  (compartment p)
   Genes: PP_2098 or PP_3794

28. murein D D endopeptidase murein4px4px4p periplasm
   H2O + Three disacharide linked murein units (tetrapeptide crosslinked tetrapeptide (A2pm->D-ala) & tetrapeptide corsslinked tetrapeptide (A2pm->D-ala)) (middle of chain) -> Three disacharide linked murein units (tetrapeptide crosslinked tetrapeptide (A2pm->D-ala), one uncrosslinked tetrapaptide) (middle of chain)  (compartment p)
   Genes: PP_2098 or PP_3794

29. murein lytic transglycosylase murein4px4p4p periplasm
   Three disacharide linked murein units (tetrapeptide crosslinked tetrapeptide (A2pm->D-ala), one uncrosslinked tetrapaptide) (middle of chain) -> N-Acetyl-D-glucosamine(anhydrous)N-Acetylmuramyl-tetrapeptide + Two disacharide linked murein units, tetrapeptide corsslinked tetrapeptide (A2pm->D-ala) (middle of chain)  (compartment p)
   Genes: PP_4805 or PP_4971 or PP_2130

30. murein D D endopeptidase murein4px4p periplasm
   H2O + Two disacharide linked murein units, tetrapeptide corsslinked tetrapeptide (A2pm->D-ala) (middle of chain) -> Two linked disacharide tetrapeptide murein units (uncrosslinked, middle of chain)  (compartment p)
   Genes: PP_2098 or PP_3794

31. murein lytic transglycosylase murein4p4p periplasm
   Two linked disacharide tetrapeptide murein units (uncrosslinked, middle of chain) -> 2 N-Acetyl-D-glucosamine(anhydrous)N-Acetylmuramyl-tetrapeptide  (compartment p)
   Genes: PP_4805 or PP_2130 or PP_4971

32. murein L D endopeptidase murein3px3p periplasm
   H2O + Two disacharide linked murein units, tripeptide crosslinked tripeptide (A2pm->A2pm) (middle of chain) -> Two linked disacharide tripeptide murein units (uncrosslinked, middle of chain)  (compartment p)

33. murein lytic transglycosylase murein3p3p periplasm
   Two linked disacharide tripeptide murein units (uncrosslinked, middle of chain) -> 2 N-Acetyl-D-glucosamine(anhydrous)N-Acetylmuramyl-tripeptide  (compartment p)
   Genes: PP_4805 or PP_4971 or PP_2130

34. murein L D endopeptidase murein5px3p periplasm
   H2O + Two disacharide linked murein units, pentapeptide corsslinked tripeptide (A2pm->A2pm) (middle of chain) -> Two linked disacharide pentapeptide and tripeptide murein units (uncrosslinked, middle of chain)  (compartment p)

Subsystem: Murein Recycling